A KEGG organism pathway
Organism: Aminobacterium sp. MB27-C1 (Prokaryotes > Bacteria > Synergistota > Aminobacterium)
Derived from the reference map by orthology, which does not show that the pathway is active here.

Reaction sequence 1
1) Glycerone phosphate <=> D-Glyceraldehyde 3-phosphate. D-Glyceraldehyde 3-phosphate <=> Glycerone phosphate (R01015, EC 5.3.1.1). Catalysed by triosephosphate isomerase (TIM): tpiA (RBH88_05900).
2) D-Glyceraldehyde 3-phosphate <=> 3-Phospho-D-glyceroyl phosphate. D-Glyceraldehyde 3-phosphate + Orthophosphate + NAD+ <=> 3-Phospho-D-glyceroyl phosphate + NADH + H+ (R01061, EC 1.2.1.12, 1.2.1.59). Catalysed by glyceraldehyde 3-phosphate dehydrogenase (phosphorylating): gap (RBH88_05910); glyceraldehyde-3-phosphate dehydrogenase (NAD(P)+) (phosphorylating): gap (RBH88_01885). Alternatively: D-Glyceraldehyde 3-phosphate + Orthophosphate + NADP+ <=> 3-Phospho-D-glyceroyl phosphate + NADPH + H+ (R01063, EC 1.2.1.59). Catalysed by glyceraldehyde-3-phosphate dehydrogenase (NAD(P)+) (phosphorylating): gap.
3) 3-Phospho-D-glyceroyl phosphate <=> 3-Phospho-D-glycerate. ATP + 3-Phospho-D-glycerate <=> ADP + 3-Phospho-D-glyceroyl phosphate (R01512, EC 2.7.2.3). Catalysed by phosphoglycerate kinase: RBH88_05905.
4) 3-Phospho-D-glycerate <=> 2-Phospho-D-glycerate. 2-Phospho-D-glycerate <=> 3-Phospho-D-glycerate (R01518, EC 5.4.2.12). Catalysed by 2,3-bisphosphoglycerate-independent phosphoglycerate mutase: RBH88_07550, RBH88_08735.
5) 2-Phospho-D-glycerate <=> Phosphoenolpyruvate. 2-Phospho-D-glycerate <=> Phosphoenolpyruvate + H2O (R00658, EC 4.2.1.11). Catalysed by enolase 1/2/3: eno (RBH88_07345).
6) Phosphoenolpyruvate => Pyruvate. ATP + Pyruvate <=> ADP + Phosphoenolpyruvate (R00200, EC 2.7.1.40). Catalysed by pyruvate kinase: pyk (RBH88_06510).

Reaction sequence 2
1) L-Aspartate => 4-Phospho-L-aspartate. ATP + L-Aspartate <=> ADP + 4-Phospho-L-aspartate (R00480, EC 2.7.2.4). Catalysed by aspartate kinase: RBH88_10955.
2) 4-Phospho-L-aspartate => L-Aspartate 4-semialdehyde. L-Aspartate 4-semialdehyde + Orthophosphate + NADP+ <=> 4-Phospho-L-aspartate + NADPH + H+ (R02291, EC 1.2.1.11). Catalysed by aspartate-semialdehyde dehydrogenase: RBH88_10975.
3) L-Aspartate 4-semialdehyde => L-Homoserine. L-Homoserine + NAD+ <=> L-Aspartate 4-semialdehyde + NADH + H+ (R01773, EC 1.1.1.3). Catalysed by homoserine dehydrogenase: RBH88_07835, RBH88_07960, RBH88_09345. Alternatively: L-Homoserine + NADP+ <=> L-Aspartate 4-semialdehyde + NADPH + H+ (R01775, EC 1.1.1.3). Catalysed by homoserine dehydrogenase: RBH88_07835, RBH88_07960, RBH88_09345.
4) L-Homoserine => O-Phospho-L-homoserine. ATP + L-Homoserine <=> ADP + O-Phospho-L-homoserine (R01771, EC 2.7.1.39). Catalysed by homoserine kinase: thrB (RBH88_07440).
5) O-Phospho-L-homoserine => L-Threonine. O-Phospho-L-homoserine + H2O <=> L-Threonine + Orthophosphate (R01466, EC 4.2.3.1). Catalysed by threonine synthase: thrC (RBH88_07445), RBH88_09875, RBH88_10515, thrC (RBH88_10520).

Reaction sequence 3
1) L-Glutamate => L-Glutamyl 5-phosphate. ATP + L-Glutamate <=> ADP + L-Glutamyl 5-phosphate (R00239, EC 2.7.2.11). Catalysed by glutamate 5-kinase: proB (RBH88_09685).
2) L-Glutamyl 5-phosphate => L-Glutamate 5-semialdehyde. L-Glutamate 5-semialdehyde + Orthophosphate + NADP+ <=> L-Glutamyl 5-phosphate + NADPH + H+ (R03313, EC 1.2.1.41). Catalysed by glutamate-5-semialdehyde dehydrogenase: RBH88_09680.
3) L-Glutamate 5-semialdehyde => (S)-1-Pyrroline-5-carboxylate. L-Glutamate 5-semialdehyde <=> (S)-1-Pyrroline-5-carboxylate + H2O (R03314). Non-enzymatic.
4) (S)-1-Pyrroline-5-carboxylate => L-Proline. L-Proline + NADP+ <=> (S)-1-Pyrroline-5-carboxylate + NADPH + H+ (R01251, EC 1.5.1.2). Catalysed by pyrroline-5-carboxylate reductase: RBH88_00595, proC (RBH88_06215).

Reaction sequence 4
1) Carbamoyl phosphate + L-Ornithine => L-Citrulline. Carbamoyl phosphate + L-Ornithine <=> Orthophosphate + L-Citrulline (R01398, EC 2.1.3.3). Catalysed by ornithine carbamoyltransferase: argF (RBH88_05715), RBH88_09845.
2) L-Citrulline + L-Aspartate => N-(L-Arginino)succinate. ATP + L-Citrulline + L-Aspartate <=> AMP + Diphosphate + N-(L-Arginino)succinate (R01954, EC 6.3.4.5). Catalysed by argininosuccinate synthase: RBH88_04500.
3) N-(L-Arginino)succinate => L-Arginine + Fumarate. N-(L-Arginino)succinate <=> Fumarate + L-Arginine (R01086, EC 4.3.2.1). Catalysed by argininosuccinate lyase: argH (RBH88_02265).

Reaction sequence 5
1) L-Serine => O-Acetyl-L-serine. L-Serine + Acetyl-CoA <=> O-Acetyl-L-serine + CoA (R00586, EC 2.3.1.30). Catalysed by serine O-acetyltransferase: cysE (RBH88_10395).
2) O-Acetyl-L-serine + Hydrogen sulfide => L-Cysteine. O-Acetyl-L-serine + Hydrogen sulfide <=> L-Cysteine + Acetate (R00897, EC 2.5.1.47). Catalysed by cysteine synthase: RBH88_09870, cysK (RBH88_10400).

Reaction sequence 6 (genes listed for only part of it)
1) L-Aspartate => 4-Phospho-L-aspartate. Reaction R00480 (RBH88_10955), as in step 1 of reaction sequence 2.
2) 4-Phospho-L-aspartate => L-Aspartate 4-semialdehyde. Reaction R02291 (RBH88_10975), as in step 2 of reaction sequence 2.
3) L-Aspartate 4-semialdehyde => (2S,4S)-4-Hydroxy-2,3,4,5-tetrahydrodipicolinate. L-Aspartate 4-semialdehyde + Pyruvate <=> (2S,4S)-4-Hydroxy-2,3,4,5-tetrahydrodipicolinate + H2O (R10147, EC 4.3.3.7). Catalysed by 4-hydroxy-tetrahydrodipicolinate synthase: RBH88_00075, dapA (RBH88_10970).
4) (2S,4S)-4-Hydroxy-2,3,4,5-tetrahydrodipicolinate => 2,3,4,5-Tetrahydrodipicolinate. 2,3,4,5-Tetrahydrodipicolinate + NAD+ + H2O <=> (2S,4S)-4-Hydroxy-2,3,4,5-tetrahydrodipicolinate + NADH + H+ (R04198, EC 1.17.1.8). Catalysed by 4-hydroxy-tetrahydrodipicolinate reductase: RBH88_10965. Alternatively: 2,3,4,5-Tetrahydrodipicolinate + NADP+ + H2O <=> (2S,4S)-4-Hydroxy-2,3,4,5-tetrahydrodipicolinate + NADPH + H+ (R04199, EC 1.17.1.8). Catalysed by 4-hydroxy-tetrahydrodipicolinate reductase: RBH88_10965.
5) 2,3,4,5-Tetrahydrodipicolinate => N-Succinyl-2-L-amino-6-oxoheptanedioate. Reaction R04365. No gene is listed for this step.
6) N-Succinyl-2-L-amino-6-oxoheptanedioate => N-Succinyl-LL-2,6-diaminoheptanedioate. N-Succinyl-LL-2,6-diaminoheptanedioate + 2-Oxoglutarate <=> N-Succinyl-2-L-amino-6-oxoheptanedioate + L-Glutamate (R04475, EC 2.6.1.17). Catalysed by acetylornithine/N-succinyldiaminopimelate aminotransferase: RBH88_10950.
7) N-Succinyl-LL-2,6-diaminoheptanedioate => LL-2,6-Diaminoheptanedioate. N-Succinyl-LL-2,6-diaminoheptanedioate + H2O <=> Succinate + LL-2,6-Diaminoheptanedioate (R02734, EC 3.5.1.18). Catalysed by succinyl-diaminopimelate desuccinylase: pepV (RBH88_00250), RBH88_00605, RBH88_01915, RBH88_02725, RBH88_09015.
8) LL-2,6-Diaminoheptanedioate <=> meso-2,6-Diaminoheptanedioate (R02735, EC 5.1.1.7). Catalysed by diaminopimelate epimerase: dapF (RBH88_09725).
9) meso-2,6-Diaminoheptanedioate => L-Lysine. meso-2,6-Diaminoheptanedioate <=> L-Lysine + CO2 (R00451, EC 4.1.1.20). Catalysed by diaminopimelate decarboxylase: lysA (RBH88_09740).

Reaction sequence 7 (genes listed for only part of it)
1) 5-Phospho-alpha-D-ribose 1-diphosphate => 1-(5-Phospho-D-ribosyl)-ATP. 1-(5-Phospho-D-ribosyl)-ATP + Diphosphate <=> ATP + 5-Phospho-alpha-D-ribose 1-diphosphate (R01071, EC 2.4.2.17). Catalysed by ATP phosphoribosyltransferase: hisG (RBH88_06780).
2) 1-(5-Phospho-D-ribosyl)-ATP => Phosphoribosyl-AMP. 1-(5-Phospho-D-ribosyl)-ATP + H2O <=> Phosphoribosyl-AMP + Diphosphate (R04035, EC 3.6.1.31). Catalysed by phosphoribosyl-AMP cyclohydrolase / phosphoribosyl-ATP pyrophosphohydrolase: hisIE (RBH88_06805).
3) Phosphoribosyl-AMP => 5-(5-Phospho-D-ribosylaminoformimino)-1-(5-phosphoribosyl)-imidazole-4-carboxamide. Phosphoribosyl-AMP + H2O <=> 5-(5-Phospho-D-ribosylaminoformimino)-1-(5-phosphoribosyl)-imidazole-4-carboxamide (R04037, EC 3.5.4.19). Catalysed by phosphoribosyl-AMP cyclohydrolase / phosphoribosyl-ATP pyrophosphohydrolase: hisIE.
4) 5-(5-Phospho-D-ribosylaminoformimino)-1-(5-phosphoribosyl)-imidazole-4-carboxamide <=> N-(5'-Phospho-D-1'-ribulosylformimino)-5-amino-1-(5''-phospho-D-ribosyl)-4-imidazolecarboxamide (R04640, EC 5.3.1.16). Catalysed by phosphoribosylformimino-5-aminoimidazole carboxamide ribotide isomerase: RBH88_06795.
5) N-(5'-Phospho-D-1'-ribulosylformimino)-5-amino-1-(5''-phospho-D-ribosyl)-4-imidazolecarboxamide => D-erythro-1-(Imidazol-4-yl)glycerol 3-phosphate. N-(5'-Phospho-D-1'-ribulosylformimino)-5-amino-1-(5''-phospho-D-ribosyl)-4-imidazolecarboxamide + L-Glutamine <=> D-erythro-1-(Imidazol-4-yl)glycerol 3-phosphate + 1-(5'-Phosphoribosyl)-5-amino-4-imidazolecarboxamide + L-Glutamate (R04558, EC 4.3.2.10). Catalysed by imidazole glycerol-phosphate synthase subunit HisF: hisF (RBH88_06800); imidazole glycerol-phosphate synthase subunit HisH: hisH (RBH88_06790).
6) D-erythro-1-(Imidazol-4-yl)glycerol 3-phosphate => 3-(Imidazol-4-yl)-2-oxopropyl phosphate. D-erythro-1-(Imidazol-4-yl)glycerol 3-phosphate <=> 3-(Imidazol-4-yl)-2-oxopropyl phosphate + H2O (R03457, EC 4.2.1.19). Catalysed by imidazoleglycerol-phosphate dehydratase: RBH88_06785.
7) 3-(Imidazol-4-yl)-2-oxopropyl phosphate => L-Histidinol phosphate. L-Histidinol phosphate + 2-Oxoglutarate <=> 3-(Imidazol-4-yl)-2-oxopropyl phosphate + L-Glutamate (R03243, EC 2.6.1.9). Catalysed by histidinol-phosphate aminotransferase: RBH88_04950, RBH88_05675.
8) L-Histidinol phosphate => L-Histidinol. Reaction R03013. No gene is listed for this step.
9) L-Histidinol => L-Histidinal. L-Histidinol + NAD+ <=> L-Histidinal + NADH + H+ (R03012, EC 1.1.1.23). Catalysed by histidinol dehydrogenase: hisD (RBH88_06770).
10) L-Histidinal => L-Histidine. L-Histidinal + H2O + NAD+ <=> L-Histidine + NADH + H+ (R01163, EC 1.1.1.23). Catalysed by histidinol dehydrogenase: hisD.

Reaction sequence 8 (genes listed for only part of it)
1) D-Fructose 6-phosphate + D-Glyceraldehyde 3-phosphate <=> D-Erythrose 4-phosphate + D-Xylulose 5-phosphate (R01067, EC 2.2.1.1). Catalysed by transketolase: RBH88_02535, RBH88_02540, RBH88_02920.
2) D-Erythrose 4-phosphate + D-Fructose 6-phosphate <=> Sedoheptulose 7-phosphate + D-Glyceraldehyde 3-phosphate. Sedoheptulose 7-phosphate + D-Glyceraldehyde 3-phosphate <=> D-Erythrose 4-phosphate + D-Fructose 6-phosphate (R08575, EC 2.2.1.2). Catalysed by transaldolase: fsa (RBH88_02450).
3) Sedoheptulose 7-phosphate + D-Glyceraldehyde 3-phosphate <=> D-Ribose 5-phosphate + D-Xylulose 5-phosphate (R01641, EC 2.2.1.1). Catalysed by transketolase: RBH88_02535, RBH88_02540, RBH88_02920.
4) D-Xylulose 5-phosphate <=> D-Ribulose 5-phosphate. D-Ribulose 5-phosphate <=> D-Xylulose 5-phosphate (R01529, EC 5.1.3.1). Catalysed by ribulose-phosphate 3-epimerase: rpe (RBH88_08605).
5) D-Ribulose 5-phosphate <=> D-Ribose 5-phosphate. Reaction R01056. No gene is listed for this step.

Reaction sequence 9 (genes listed for only part of it)
1) Pyruvate => (R)-2-Methylmalate. Reaction R07399. No gene is listed for this step.
2) (R)-2-Methylmalate => 2-Methylmaleate. (R)-2-Methylmalate <=> 2-Methylmaleate + H2O (R03896, EC 4.2.1.35). Catalysed by 3-isopropylmalate/(R)-2-methylmalate dehydratase large subunit: RBH88_00805, RBH88_10380; 3-isopropylmalate/(R)-2-methylmalate dehydratase small subunit: RBH88_10385.
3) 2-Methylmaleate => D-erythro-3-Methylmalate. 2-Methylmaleate + H2O <=> D-erythro-3-Methylmalate (R03898, EC 4.2.1.35). Catalysed by 3-isopropylmalate/(R)-2-methylmalate dehydratase large subunit: RBH88_00805, RBH88_10380; 3-isopropylmalate/(R)-2-methylmalate dehydratase small subunit: RBH88_10385.
4) D-erythro-3-Methylmalate => 2-Oxobutanoate. 2-Oxobutanoate + CO2 + NADH + H+ <=> D-erythro-3-Methylmalate + NAD+ (R00994, EC 1.1.1.85). Catalysed by 3-isopropylmalate dehydrogenase: RBH88_10390.

Reaction sequence 10 (genes listed for only part of it)
1) 3-Phospho-D-glycerate <=> 3-Phosphonooxypyruvate. 3-Phospho-D-glycerate + NAD+ <=> 3-Phosphonooxypyruvate + NADH + H+ (R01513, EC 1.1.1.95). Catalysed by D-3-phosphoglycerate dehydrogenase / 2-oxoglutarate reductase: RBH88_00870, RBH88_11205.
2) 3-Phosphonooxypyruvate <=> O-Phospho-L-serine. Reaction R04173. No gene is listed for this step.
3) O-Phospho-L-serine => L-Serine. O-Phospho-L-serine + H2O <=> L-Serine + Orthophosphate (R00582, EC 3.1.3.3). Catalysed by phosphoserine phosphatase: cobC (RBH88_02285), RBH88_02630.

Reaction sequence 11 (genes listed for only part of it)
1) D-Ribulose 5-phosphate + Formaldehyde <=> D-arabino-Hex-3-ulose 6-phosphate. Reaction R05338. No gene is listed for this step.
2) D-arabino-Hex-3-ulose 6-phosphate <=> D-Fructose 6-phosphate. Reaction R05339. No gene is listed for this step.
3) D-Fructose 6-phosphate <=> D-Fructose 1,6-bisphosphate. ATP + D-Fructose 6-phosphate <=> ADP + D-Fructose 1,6-bisphosphate (R00756, EC 2.7.1.11). Catalysed by 6-phosphofructokinase 1: pfkA (RBH88_02430).
4) D-Fructose 1,6-bisphosphate <=> D-Glyceraldehyde 3-phosphate. D-Fructose 1,6-bisphosphate <=> Glycerone phosphate + D-Glyceraldehyde 3-phosphate (R01068, EC 4.1.2.13). Catalysed by fructose-bisphosphate aldolase, class II: RBH88_07450; fructose-bisphosphate aldolase, class I: RBH88_10840.

Further reactions
* (R)-2,3-Dihydroxy-3-methylbutanoate => 3-Methyl-2-oxobutanoic acid. (R)-2,3-Dihydroxy-3-methylbutanoate <=> 3-Methyl-2-oxobutanoic acid + H2O (R04441, EC 4.2.1.9). Catalysed by dihydroxy-acid dehydratase: ilvD (RBH88_01160), ilvD (RBH88_11230).
* 3-Methyl-2-oxobutanoic acid <=> L-Valine. L-Valine + 2-Oxoglutarate <=> 3-Methyl-2-oxobutanoic acid + L-Glutamate (R01214, EC 2.6.1.42). Catalysed by branched-chain amino acid aminotransferase: RBH88_11480.
* (R)-2,3-Dihydroxy-3-methylpentanoate => (S)-3-Methyl-2-oxopentanoic acid. (R)-2,3-Dihydroxy-3-methylpentanoate <=> (S)-3-Methyl-2-oxopentanoic acid + H2O (R05070, EC 4.2.1.9). Catalysed by dihydroxy-acid dehydratase: ilvD.
* (S)-3-Methyl-2-oxopentanoic acid <=> L-Isoleucine. L-Isoleucine + 2-Oxoglutarate <=> (S)-3-Methyl-2-oxopentanoic acid + L-Glutamate (R02199, EC 2.6.1.42). Catalysed by branched-chain amino acid aminotransferase: RBH88_11480.
* 2,3,4,5-Tetrahydrodipicolinate => N-Acetyl-L-2-amino-6-oxopimelate. 2,3,4,5-Tetrahydrodipicolinate + Acetyl-CoA + H2O <=> N-Acetyl-L-2-amino-6-oxopimelate + CoA (R04364, EC 2.3.1.89). Catalysed by tetrahydrodipicolinate N-acetyltransferase: dapD (RBH88_10960).
* L-Cystathionine => L-Homocysteine. L-Cystathionine + H2O <=> L-Homocysteine + Ammonia + Pyruvate (R01286, EC 4.4.1.13). Catalysed by cysteine-S-conjugate beta-lyase: RBH88_03485, RBH88_10245.
* N-Acetyl-L-glutamate 5-semialdehyde => N-Acetylornithine. N-Acetylornithine + 2-Oxoglutarate <=> N-Acetyl-L-glutamate 5-semialdehyde + L-Glutamate (R02283, EC 2.6.1.11). Catalysed by acetylornithine/N-succinyldiaminopimelate aminotransferase: RBH88_10950.
* L-Methionine => S-Adenosyl-L-methionine. Orthophosphate + Diphosphate + S-Adenosyl-L-methionine <=> ATP + L-Methionine + H2O (R00177, EC 2.5.1.6). Catalysed by S-adenosylmethionine synthetase: metK (RBH88_10120).
* Indoleglycerol phosphate => L-Tryptophan. L-Serine + Indoleglycerol phosphate <=> L-Tryptophan + D-Glyceraldehyde 3-phosphate + H2O (R02722, EC 4.2.1.20). Catalysed by tryptophan synthase beta chain: trpB (RBH88_07805).
* (R)-2-Hydroxybutane-1,2,4-tricarboxylate => (Z)-But-1-ene-1,2,4-tricarboxylate. (R)-2-Hydroxybutane-1,2,4-tricarboxylate <=> (Z)-But-1-ene-1,2,4-tricarboxylate + H2O (R03444, EC 4.2.1.114). Catalysed by methanogen homoaconitase small subunit: RBH88_00810.
* (Z)-But-1-ene-1,2,4-tricarboxylate => Homoisocitrate. Homoisocitrate <=> (Z)-But-1-ene-1,2,4-tricarboxylate + H2O (R04371, EC 4.2.1.114). Catalysed by methanogen homoaconitase small subunit: RBH88_00810.
* (R)-2-Hydroxybutane-1,2,4-tricarboxylate <=> Homoisocitrate (R09720, EC 4.2.1.114). Catalysed by methanogen homoaconitase small subunit: RBH88_00810.
* Phenylpyruvate => L-Phenylalanine. L-Phenylalanine + 2-Oxoglutarate <=> Phenylpyruvate + L-Glutamate (R00694, EC 2.6.1.1, 2.6.1.9). Catalysed by aspartate aminotransferase: RBH88_04455, RBH88_07840, RBH88_08740; histidinol-phosphate aminotransferase: RBH88_04950, RBH88_05675.
* 3-(4-Hydroxyphenyl)pyruvate => L-Tyrosine. L-Tyrosine + 2-Oxoglutarate <=> 3-(4-Hydroxyphenyl)pyruvate + L-Glutamate (R00734, EC 2.6.1.1, 2.6.1.9). Catalysed by aspartate aminotransferase: RBH88_04455, RBH88_07840, RBH88_08740; histidinol-phosphate aminotransferase: RBH88_04950, RBH88_05675.
* D-Ribose 5-phosphate => 5-Phospho-alpha-D-ribose 1-diphosphate. ATP + D-Ribose 5-phosphate <=> AMP + 5-Phospho-alpha-D-ribose 1-diphosphate (R01049, EC 2.7.6.1). Catalysed by ribose-phosphate pyrophosphokinase: RBH88_06440.
* Pyruvate => Oxaloacetate. ATP + Pyruvate + HCO3- <=> ADP + Orthophosphate + Oxaloacetate (R00344, EC 6.4.1.1). Catalysed by pyruvate carboxylase subunit B: RBH88_06415.
* 3-Methyl-2-oxobutanoic acid => alpha-Isopropylmalate. alpha-Isopropylmalate + CoA <=> Acetyl-CoA + 3-Methyl-2-oxobutanoic acid + H2O (R01213, EC 2.3.3.13). Catalysed by 2-isopropylmalate synthase: RBH88_10375.
* alpha-Isopropylmalate => (2R,3S)-3-Isopropylmalate. (2R,3S)-3-Isopropylmalate <=> alpha-Isopropylmalate (R10170, EC 4.2.1.33). Catalysed by 3-isopropylmalate/(R)-2-methylmalate dehydratase large subunit: RBH88_00805, RBH88_10380; 3-isopropylmalate/(R)-2-methylmalate dehydratase small subunit: RBH88_10385.
* (2R,3S)-3-Isopropylmalate => 4-Methyl-2-oxopentanoate. (2R,3S)-3-Isopropylmalate + NAD+ <=> 4-Methyl-2-oxopentanoate + CO2 + NADH + H+ (R10052, EC 1.1.1.85). Catalysed by 3-isopropylmalate dehydrogenase: RBH88_10390.
* L-Aspartate <=> Oxaloacetate. L-Aspartate + 2-Oxoglutarate <=> Oxaloacetate + L-Glutamate (R00355, EC 2.6.1.1). Catalysed by aspartate aminotransferase: RBH88_04455, RBH88_07840, RBH88_08740.
* L-Glutamate => L-Glutamine. ATP + L-Glutamate + Ammonia <=> ADP + Orthophosphate + L-Glutamine (R00253, EC 6.3.1.2). Catalysed by glutamine synthetase: RBH88_02790.
* L-Glutamine => L-Glutamate. 2 L-Glutamate + NADP+ <=> L-Glutamine + 2-Oxoglutarate + NADPH + H+ (R00114, EC 1.4.1.13). Catalysed by glutamate synthase (NADPH) small chain: gltA (RBH88_03040).
* L-Threonine <=> Glycine. L-Threonine <=> Glycine + Acetaldehyde (R00751, EC 4.1.2.48). Catalysed by threonine aldolase: ltaE (RBH88_09325).
* Glycine <=> L-Serine. 5,10-Methylenetetrahydrofolate + Glycine + H2O <=> Tetrahydrofolate + L-Serine (R00945, EC 2.1.2.1). Catalysed by glycine hydroxymethyltransferase: glyA (RBH88_00345), glyA (RBH88_11115).
* L-Serine => Pyruvate. L-Serine <=> Pyruvate + Ammonia (R00220, EC 4.3.1.17). Catalysed by L-serine dehydratase: sdaAA (RBH88_00540), sdaAA (RBH88_10485), sdaAB (RBH88_10490).
* (S)-1-Pyrroline-5-carboxylate => L-Proline. L-Proline + NAD+ <=> (S)-1-Pyrroline-5-carboxylate + NADH + H+ (R01248, EC 1.5.1.2). Catalysed by pyrroline-5-carboxylate reductase: RBH88_00595, proC.
* O-Phospho-L-serine => L-Cysteine. O-Phospho-L-serine + Hydrogen sulfide <=> L-Cysteine + Orthophosphate (R07274, EC 2.5.1.47). Catalysed by cysteine synthase: RBH88_09870, cysK.
* L-Histidinol => L-Histidine. L-Histidinol + 2 NAD+ + H2O <=> L-Histidine + 2 NADH + 2 H+ (R01158, EC 1.1.1.23). Catalysed by histidinol dehydrogenase: hisD.
* L-Leucine <=> 4-Methyl-2-oxopentanoate. L-Leucine + 2-Oxoglutarate <=> 4-Methyl-2-oxopentanoate + L-Glutamate (R01090, EC 2.6.1.42). Catalysed by branched-chain amino acid aminotransferase: RBH88_11480.

The pathway described above: Biosynthesis of amino acids - Aminobacterium sp. MB27-C1
KEGG pathway amiz01230
Class: Pathway map

Modules complete in this genome
* Cysteine biosynthesis, serine => cysteine (M00021)
* Glycolysis, core module involving three-carbon compounds (M00002)
* PRPP biosynthesis, ribose-5P => PRPP (M00005)
* Proline biosynthesis, glutamate => proline (M00015)
* Threonine biosynthesis, aspartate => homoserine => threonine (M00018)
* Leucine biosynthesis, 2-oxoisovalerate => 2-oxoisocaproate (M00432)
* Arginine biosynthesis, ornithine => arginine (M00844)
